Terpenoid backbone biosynthesis in Clostridioides difficile 630
Subsystem of Clostridioides_difficile_630_SEED_model (csbl/Jenior_CdifficileGENRE_2021), a genome-scale metabolic model of Clostridioides difficile 630. It holds 4 reactions.
The model file names no subsystems; reactions are grouped by the subsystem or pathway that their identifiers have in BiGG, VMH, KEGG or MetaCyc, so a group may be only a fragment of its pathway.

1. Geranyl-diphosphate:isopentenyl-diphosphate geranyltrans-transferase (rxn01466_c0), EC 2.5.1.10
   H+ + PPi + Farnesyldiphosphate -> Isopentenyldiphosphate + Geranyldiphosphate  (cytosol_0)
   Genes: unknown gene

2. Undecaprenyl diphosphate synthase (rxn09345_c0), EC 2.5.1.31
   Farnesyldiphosphate + 8 Isopentenyldiphosphate -> 8 PPi + 8 H+ + Bactoprenyl diphosphate  (cytosol_0)
   Genes: unknown gene

3. Dimethylallyl-diphosphate:isopentenyl-diphosphate (rxn01213_c0), EC 2.5.1.1
   H+ + PPi + Geranyldiphosphate -> Isopentenyldiphosphate + DMAPP  (cytosol_0)
   Genes: unknown gene

4. Isopentenyl-diphosphate delta3-delta2-isomerase (rxn00830_c0), EC 5.3.3.2
   DMAPP -> Isopentenyldiphosphate  (cytosol_0)
   Genes: unknown gene